Tryptophan metabolism in Bacillus cereus FRI-35
Subsystem of Path2Models BMID000000142360, a genome-scale metabolic model of Bacillus cereus FRI-35. It holds 23 reactions and 24 genes.
The model assigns no subsystems; reactions are grouped by the KEGG pathway of their KEGG reaction, so a group may be only a fragment of its pathway. Arrows are two-way because the pipeline did not curate directions.

- H2O + crotonoyl-CoA(4-) <=> (S)-3-hydroxybutanoyl-CoA(4-) in the intracellular. (S)-3-Hydroxybutanoyl-CoA hydro-lyase (EC 4.2.1.-, 4.2.1.116, 4.2.1.17, 4.2.1.55), encoded by BCK_12610. KEGG R03026.
- H(+) + NADH(2-) + acetoacetyl-CoA(4-) <=> (S)-3-hydroxybutanoyl-CoA(4-) + NAD(+) in the intracellular. (S)-3-Hydroxybutanoyl-CoA:NAD+ oxidoreductase (EC 1.1.1.157, 1.1.1.211, 1.1.1.35), encoded by BCK_10220 or BCK_08635. KEGG R01975.
- CoA + 2-oxoadipate(2-) + NAD(+) <=> NADH(2-) + CO(2) + glutaryl-CoA(5-) in the intracellular. 2-oxoadipate dehydrogenase complex (EC 1.2.1.52, 1.2.4.2, 1.8.1.4, 2.3.1.61), encoded by BCK_02050. KEGG R01933.
- H(+) + 3-(indol-3-yl)pyruvate <=> CO(2) + indole-3-acetaldehyde in the intracellular. 3-(indol-3-yl)pyruvate carboxy-lyase [(2-indol-3-yl)acetaldehyde-forming] (EC 4.1.1.43, 4.1.1.74), encoded by BCK_22550. KEGG R01974.
- 2 H(+) + cis,cis-2-amino-3-(3-oxoprop-1-enyl)but-2-enedioate <=> CO(2) + 2-aminomuconic 6-semialdehyde in the intracellular. 2-Amino-3-carboxymuconate semialdehyde carboxy-lyase (EC 4.1.1.45), encoded by BCK_24245. KEGG R04323.
- H2O + 2-aminomuconic 6-semialdehyde + NAD(+) <=> 2 H(+) + NADH(2-) + 2-Aminomuconate in the intracellular. 2-Aminomuconate semialdehyde:NAD+ 6-oxidoreductase (EC 1.2.1.32), encoded by BCK_24235. KEGG R03889.
- H(+) + H2O + dioxygen + tryptaminium <=> H(+) + NH4(+) + hydrogen peroxide + indole-3-acetaldehyde in the intracellular. Tryptamine:oxygen oxidoreductase(deaminating) (EC 1.4.3.21, 1.4.3.22, 1.4.3.4), encoded by BCK_24490 or BCK_24920. KEGG R02173.
- H2O + 5-hydroxykynurenamine + dioxygen <=> NH4(+) + H2O + hydrogen peroxide + quinoline-4,6-diol in the intracellular. 5-Hydroxykynurenamine:oxygen oxidoreductase(deaminating)(flavin-containing) (EC 1.4.3.4), encoded by BCK_24490 or BCK_24920. KEGG R04908.
- dioxygen + 3-Hydroxykynurenamine <=> NH4(+) + hydrogen peroxide + quinoline-4,8-diol in the intracellular. 3-Hydroxykynurenamine:oxygen oxidoreductase(deaminating)(flavin-containing) (EC 1.4.3.4), encoded by BCK_24490 or BCK_24920. KEGG R04907.
- H(+) + H2O + serotonin + dioxygen <=> H(+) + (5-hydroxyindol-3-yl)acetaldehyde + NH4(+) + hydrogen peroxide in the intracellular. 5-Hydroxytryptamine:oxygen oxidoreductase(deaminating)(flavin-containing) (EC 1.4.3.21, 1.4.3.22, 1.4.3.4), encoded by BCK_24490 or BCK_24920. KEGG R02908.
- H2O + indole-3-acetamide <=> NH4(+) + indole-3-acetate in the intracellular. Indole-3-acetamide amidohydrolase (EC 3.5.1.4), encoded by BCK_21860 or BCK_24285 or BCK_24935. KEGG R03096.
- CoA + acetoacetyl-CoA(4-) <=> 2 acetyl-CoA(4-) in the intracellular. Acetyl-CoA:acetyl-CoA C-acetyltransferase (EC 2.3.1.16, 2.3.1.9), encoded by BCK_08630 or BCK_15090 or BCK_17120. KEGG R00238.
- 2 H(+) + 2 hydrogen peroxide + 2 superoxide + Cinnavalininate <=> 2 3-hydroxyanthranilate + 4 dioxygen in the intracellular. R02670 (EC 1.11.1.21, 1.11.1.6), encoded by BCK_02595 or BCK_03970 or BCK_19755. KEGG R02670.
- H(+) + cis,cis-2-amino-3-(3-oxoprop-1-enyl)but-2-enedioate <=> 3-hydroxyanthranilate + dioxygen in the intracellular. 3-Hydroxyanthranilate:oxygen 3,4-oxidoreductase (decyclizing) (EC 1.13.11.6), encoded by BCK_24250. KEGG R02665.
- H2O + 3-hydroxy-L-kynurenine zwitterion <=> H(+) + L-alanine zwitterion + 3-hydroxyanthranilate in the intracellular. 3-Hydroxy-L-kynurenine hydrolase (EC 3.7.1.3), encoded by BCK_21105. KEGG R02668.
- H(+) + H2O + 3-hydroxyanthranilate + FAD <=> H(+) + anthranilate + FADH2 + dioxygen in the intracellular. anthranilate,FAD:oxygen oxidoreductase (3-hydroxylating) (EC 1.14.14.8), encoded by BCK_24265. KEGG R09517.
- H2O + L-kynurenine zwitterion <=> H(+) + anthranilate + L-alanine zwitterion in the intracellular. L-Kynurenine hydrolase (EC 3.7.1.3), encoded by BCK_21105. KEGG R00987.
- H(+) + N-formylanthranilate + L-alanine zwitterion <=> N-formyl-L-kynurenine zwitterion + H2O in the intracellular. Formylkynurenine hydrolase (EC 3.7.1.3), encoded by BCK_21105. KEGG R03936.
- H(+) + L-kynurenine zwitterion + formate <=> N-formyl-L-kynurenine zwitterion + H2O in the intracellular. N-Formyl-L-kynurenine amidohydrolase (EC 3.5.1.9), encoded by BCK_21110. KEGG R01959.
- dioxygen + L-tryptophan zwitterion <=> N-formyl-L-kynurenine zwitterion in the intracellular. L-tryptophan:oxygen 2,3-oxidoreductase (decyclizing) (EC 1.13.11.11, 1.13.11.52), encoded by BCK_21115. KEGG R00678.
- H2O + N-formylanthranilate <=> H(+) + anthranilate + formate in the intracellular. N-Formylanthranilate amidohydrolase (EC 3.5.1.9), encoded by BCK_21110. KEGG R00988.
- H2O + 5-hydroxy-N-formylkynurenine <=> H(+) + 5-hydroxy-L-kynurenine + formate in the intracellular. Aryl-formylamine amidohydrolase (EC 3.5.1.9), encoded by BCK_21110. KEGG R04911.
- H2O + an oxidized flavoprotein + 6-hydroxymelatonin <=> melatonin + a reduced flavoprotein + dioxygen in the intracellular. substrate,reduced-flaboprotein:oxygen oxidoreductase (RH-hydroxylating or -epoxidizing) (EC 1.14.14.1), encoded by BCK_18985. KEGG R03629.

Genes: BCK_10220, BCK_08635, BCK_12610, BCK_08630, BCK_15090, BCK_17120, BCK_02595, BCK_03970, BCK_19755, BCK_22550, BCK_18985, BCK_24490, BCK_24920, BCK_21110, BCK_02050, BCK_24235, BCK_24245, BCK_24250, BCK_21105, BCK_21115, BCK_21860, BCK_24285, BCK_24935, BCK_24265